Path2Models BMID000000142801: Galactose metabolism
Organism: Klebsiella pneumoniae KCTC 2242
28 reactions and 26 genes.
The model assigns no subsystems; reactions are grouped by the KEGG pathway of their KEGG reaction, so a group may be only a fragment of its pathway. Arrows are two-way because the pipeline did not curate directions.

1. alpha-D-Glucose 1-phosphate 1,6-phosphomutase (MNXR34277_i), EC 5.4.2.10, 5.4.2.2, 5.4.2.5, 5.4.2.6, 5.4.2.8
   alpha-D-glucose 6-phosphate(2-) <=> alpha-D-glucose 1-phosphate(2-)  (intracellular)
   Genes: KPN2242_06390

2. UTP:alpha-D-glucose-1-phosphate uridylyltransferase (MNXR37123_i), EC 2.7.7.9
   H(+) + diphosphate(3-) + UDP-D-glucose(2-) <=> H(+) + UTP (3-) + alpha-D-glucose 1-phosphate(2-)  (intracellular)
   Genes: KPN2242_14030 or KPN2242_15630

3. UDP-glucose:alpha-D-galactose-1-phosphate uridylyltransferase (MNXR56013_i), EC 2.7.7.12
   alpha-D-galactose 1-phosphate(2-) + UDP-D-glucose(2-) <=> alpha-D-glucose 1-phosphate(2-) + UDP-alpha-D-galactose  (intracellular)
   Genes: KPN2242_06630

4. UDP-glucose 4-epimerase (MNXR55998_i), EC 5.1.3.2
   UDP-D-glucose(2-) <=> UDP-alpha-D-galactose  (intracellular)
   Genes: KPN2242_06635

5. UTP:alpha-D-galactose-1-phosphate uridylyltransferase (MNXR55540_i), EC 2.7.7.10
   H(+) + diphosphate(3-) + UDP-alpha-D-galactose <=> H(+) + UTP (3-) + alpha-D-galactose 1-phosphate(2-)  (intracellular)
   Genes: KPN2242_06630

6. ATP:D-galactose 1-phosphotransferase (MNXR32659_i), EC 2.7.1.6
   H(+) + alpha-D-galactose 1-phosphate(2-) + ADP <=> ATP + D-galactopyranose  (intracellular)
   Genes: KPN2242_06625

7. R03634 (MNXR35877_i), EC 3.2.1.22
   raffinose + D-galactopyranose <=> stachyose + H2O  (intracellular)
   Genes: KPN2242_00590 or KPN2242_24060

8. Stachyose fructohydrolase (MNXR59507_i), EC 3.2.1.26
   stachyose + H2O <=> beta-D-fructofuranose + manninotriose  (intracellular)
   Genes: KPN2242_05350 or KPN2242_19260

9. R05549 (MNXR59878_i), EC 3.2.1.22
   melibiose + D-galactopyranose <=> manninotriose + H2O  (intracellular)
   Genes: KPN2242_00590 or KPN2242_24060

10. sucrose glucohydrolase (MNXR55928_i), EC 3.2.1.10, 3.2.1.20, 3.2.1.26, 3.2.1.48
   sucrose + H2O <=> beta-D-fructofuranose + D-glucopyranose  (intracellular)
   Genes: KPN2242_04120 or KPN2242_07080

11. Raffinose fructohydrolase (MNXR55876_i), EC 3.2.1.26
   H2O + raffinose <=> melibiose + beta-D-fructofuranose  (intracellular)
   Genes: KPN2242_05350 or KPN2242_19260

12. melibiose galactohydrolase (MNXR31035_i), EC 3.2.1.20, 3.2.1.22
   melibiose + H2O <=> D-glucopyranose + D-galactopyranose  (intracellular)
   Genes: KPN2242_00590 or KPN2242_24060

13. Raffinose galactohydrolase (MNXR32322_i), EC 3.2.1.22
   H2O + raffinose <=> sucrose + D-galactopyranose  (intracellular)
   Genes: KPN2242_00590 or KPN2242_24060

14. Galactosylglycerol galactohydrolase (MNXR31560_i), EC 3.2.1.22
   H2O + 3-beta-D-galactosyl-sn-glycerol <=> alditol + D-galactopyranose  (intracellular)
   Genes: KPN2242_00590 or KPN2242_24060

15. Epimelibiose galactohydrolase (MNXR31168_i), EC 3.2.1.22
   H2O + Epimelibiose <=> D-mannopyranose + D-galactopyranose  (intracellular)
   Genes: KPN2242_00590 or KPN2242_24060

16. Melibiitol galactohydrolase (MNXR55703_i), EC 3.2.1.22
   H2O + 1-O-β-D-glucopyranosyl-D-mannitol <=> D-glucitol + D-galactopyranose  (intracellular)
   Genes: KPN2242_00590 or KPN2242_24060

17. 3-O-alpha-D-Galactosyl-1D-myo-inositol galactohydrolase (MNXR31508_i), EC 3.2.1.22
   H2O + alpha-D-galactosyl-(1->3)-1D-myo-inositol <=> myo-inositol + D-galactopyranose  (intracellular)
   Genes: KPN2242_00590 or KPN2242_24060

18. Lactose galactohydrolase (MNXR35625_i), EC 3.2.1.108, 3.2.1.23
   H2O + lactose <=> D-galactopyranose + alpha-D-glucose  (intracellular)
   Genes: KPN2242_10870 or KPN2242_20615 or KPN2242_20620

19. ATP:alpha-D-glucose 6-phosphotransferase (MNXR14890_i), EC 2.7.1.1, 2.7.1.2
   H(+) + alpha-D-glucose 6-phosphate(2-) + ADP <=> ATP + alpha-D-glucose  (intracellular)
   Genes: KPN2242_16780

20. alpha-D-Glucose 6-phosphate phosphohydrolase (MNXR14892_i), EC 3.1.3.9
   H2O + alpha-D-glucose 6-phosphate(2-) <=> phosphate + alpha-D-glucose  (intracellular)
   Genes: KPN2242_16780

21. Galactan galactohydrolase (MNXR59222_i), EC 3.2.1.23
   H2O + galactan <=> galactan + D-galactopyranose  (intracellular)
   Genes: KPN2242_01115 or KPN2242_04560 or KPN2242_10870

22. UTP:D-Tagatose 6-phosphate 1-phosphotransferase (MNXR59464_i), EC 2.7.1.11
   2 H(+) + D-tagatose 1,6-bisphosphate + UDP <=> UTP (3-) + D-tagatofuranose 6-phosphate(2-)  (intracellular)
   Genes: KPN2242_13890 or KPN2242_24005 or KPN2242_24160

23. ATP:D-tagatose-6-phosphate 1-phosphotransferase (MNXR4173_i), EC 2.7.1.11, 2.7.1.144, 2.7.1.145, 2.7.1.56
   H(+) + D-tagatose 1,6-bisphosphate + ADP <=> ATP + D-tagatofuranose 6-phosphate(2-)  (intracellular)
   Genes: KPN2242_13890 or KPN2242_24005 or KPN2242_24160

24. CTP:D-Tagatose 6-phosphate 1-phosphotransferase (MNXR59463_i), EC 2.7.1.11
   2 H(+) + D-tagatose 1,6-bisphosphate + CDP <=> CTP(3-) + D-tagatofuranose 6-phosphate(2-)  (intracellular)
   Genes: KPN2242_13890 or KPN2242_24005 or KPN2242_24160

25. ITP:D-Tagatose 6-phosphate 1-phosphotransferase (MNXR59465_i), EC 2.7.1.11
   2 H(+) + D-tagatose 1,6-bisphosphate + IDP <=> ITP(3-) + D-tagatofuranose 6-phosphate(2-)  (intracellular)
   Genes: KPN2242_13890 or KPN2242_24005 or KPN2242_24160

26. 2-dehydro-3-deoxy-D-galactonate-6-phosphate D-glyceraldehyde-3-phosphate-lyase (pyruvate-forming) (MNXR33277_i), EC 4.1.2.21
   pyruvate + D-glyceraldehyde 3-phosphate <=> 6-phosphonato-2-dehydro-3-deoxy-D-galactate(3-)  (intracellular)
   Genes: KPN2242_02135 or KPN2242_23575

27. ATP:2-dehydro-3-deoxy-galactonokinase (MNXR33792_i), EC 2.7.1.58
   H(+) + ADP + 6-phosphonato-2-dehydro-3-deoxy-D-galactate(3-) <=> 2-dehydro-3-deoxy-D-galactonate + ATP  (intracellular)
   Genes: KPN2242_02130 or KPN2242_23580

28. D-Galactonate hydro-lyase (MNXR2500_i), EC 4.2.1.6
   D-galactonate <=> 2-dehydro-3-deoxy-D-galactonate + H2O  (intracellular)
   Genes: KPN2242_23570